Pentose phosphate pathway in Streptococcus suis SC84
Subsystem of 568813.3 (emmamglass/PATHGENN), a genome-scale metabolic model of Streptococcus suis SC84. It holds 17 reactions and 27 genes.
The model file names no subsystems; reactions are grouped by the subsystem or pathway that their identifiers have in BiGG, VMH, KEGG or MetaCyc, so a group may be only a fragment of its pathway.
The model names genes by KEGG entries, such as salx:SALLE_v1c03860. These are probably homologs, not this organism's own genes.

1. Phosphoglucomutase (rxn34262_c), EC 5.4.2.2, 5.4.2.7
   Ribose 1-phosphate <=> alpha-D-Ribose 5-phosphate  (cytosol)
   Genes: salx:SALLE_v1c03860 or ssb:SSUBM407_1186 or ssb:SSUBM407_1346

2. Transketolase (rxn34273_c), EC 2.2.1.1
   D-Xylulose5-phosphate + alpha-D-Ribose 5-phosphate <=> Sedoheptulose7-phosphate + Glyceraldehyde3-phosphate  (cytosol)
   Genes: apv:Apar_0129 or ssb:SSUBM407_0176 or ssb:SSUBM407_1909 or ssb:SSUBM407_0175

3. D-Fructose 6-phosphate:D-glyceraldehyde-3-phosphate glycolaldehyde transferase (rxn27536_c), EC 2.2.1.1
   D-Xylulose5-phosphate + D-Erythrose4-phosphate <=> Glyceraldehyde3-phosphate + 6-O-phosphonato-beta-D-fructofuranose  (cytosol)
   Genes: apv:Apar_0129 or ssb:SSUBM407_0176 or ssb:SSUBM407_1909 or ssb:SSUBM407_0175

4. 2-Deoxy-D-Ribose-5-Phosphate Acetaldehyde-Lyase (D-Glyceraldehyde-3-Phosphate-Forming) (rxn00784_c), EC 4.1.2.4
   deoxyribose-5-phosphate <=> Acetaldehyde + Glyceraldehyde3-phosphate  (cytosol)
   Genes: ssb:SSUBM407_0847

5. Transaldolase (rxn33318_c), EC 2.2.1.2
   Glyceraldehyde3-phosphate + Sedoheptulose7-phosphate <=> D-fructose-6-phosphate + D-Erythrose4-phosphate  (cytosol)
   Genes: ssb:SSUBM407_1163

6. 2-Dehydro-3-Deoxy-D-Gluconate-6-Phosphate D-Glyceraldehyde-3-Phosphate-Lyase (rxn03884_c), EC 4.1.2.-, 4.1.2.14
   2-Keto-3-deoxy-6-phosphogluconate <=> Pyruvate + Glyceraldehyde3-phosphate  (cytosol)
   Genes: ssb:SSUBM407_0728 or ssb:SSUBM407_0782

7. ATP:2-dehydro-3-deoxy-D-gluconate 6-phosphotransferase (rxn15220_c), EC 2.7.1.45
   2-keto-3-deoxygluconate + ATP <=> 2-Dehydro-3-deoxy-D-galactonate 6-phosphate + ADP + H+  (cytosol)
   Genes: ssu:SSU05_1223 or ssb:SSUBM407_0779

8. 6-phosphoglucose dehydrogenase (rxn38115_c), EC 1.1.1.49
   NADP + beta-D-Glucose 6-phosphate <=> 6-phospho-D-glucono-1-5-lactone + NADPH + H+  (cytosol)
   Genes: ssb:SSUBM407_0761

9. 6-Phosphogluconolactonase (rxn19018_c), EC 3.1.1.31
   H2O + 6-phospho-D-glucono-1-5-lactone <=> H+ + 6-Phospho-D-gluconate  (cytosol)
   Genes: scc:Spico_0154 or ssb:SSUBM407_1392

10. Phosphogluconate Dehydrogenase (Decarboxylating) (rxn38009_c), EC 1.1.1.351, 1.1.1.44
   NADP + 6-Phospho-D-gluconate <=> NADPH + CO2 + D-Ribulose5-phosphate  (cytosol)
   Genes: snu:SPNA45_01674 or ssb:SSUBM407_1615

11. Erythrose-4-Phosphate Epimerase (rxn28146_c), EC 5.1.3.1
   D-Ribulose5-phosphate <=> D-Xylulose5-phosphate  (cytosol)
   Genes: ssb:SSUBM407_1855

12. 5-phosphoribose isomerase (rxn38284_c), EC 5.3.1.6
   ribose-5-phosphate <=> D-Ribulose5-phosphate  (cytosol)
   Genes: ssb:SSUBM407_1347 or sde:Sde_0612

13. Ribokinase (rxn33469_c), EC 2.7.1.15
   D-Ribose + ATP <=> ADP + H+ + ribose-5-phosphate  (cytosol)
   Genes: mbj:KQ51_01759 or pam:PANA_0543 or cfq:C2U38_13425

14. 5-phosphoribose pyrophosphorylase (rxn38273_c), EC 2.7.6.1
   ribose-5-phosphate + ATP <=> AMP + H+ + PRPP  (cytosol)
   Genes: ssb:SSUBM407_0020 or sss:SSUSC84_0961

15. ATP:(R)-glycerate 2-phosphotransferase (rxn27876_c), EC 2.7.1.-, 2.7.1.165, 2.7.1.31
   Glycerate + ATP <=> 2-Phospho-D-glycerate + ADP + H+  (cytosol)
   Genes: ssv:SSU98_1515

16. 2-Deoxy-D-ribose 1-phosphate 1,5-phosphomutase (rxn01986_c), EC 5.4.2.7
   deoxyribose-1-phosphate <=> deoxyribose-5-phosphate  (cytosol)
   Genes: ssb:SSUBM407_1346

17. Deoxyribokinase (rxn01987_c), EC 2.7.1.15
   deoxyribose-5-phosphate + ADP + H+ <=> Thyminose + ATP  (cytosol)
   Genes: mbj:KQ51_01759 or pam:PANA_0543 or cfq:C2U38_13425

Genes: salx:SALLE_v1c03860, ssb:SSUBM407_1186, ssb:SSUBM407_1346, ssb:SSUBM407_1855, snu:SPNA45_01674, ssb:SSUBM407_1615, ssu:SSU05_1223, ssb:SSUBM407_0779, ssb:SSUBM407_0020, sss:SSUSC84_0961, ssb:SSUBM407_0761, mbj:KQ51_01759, pam:PANA_0543, cfq:C2U38_13425, apv:Apar_0129, ssb:SSUBM407_0176, ssb:SSUBM407_1909, ssb:SSUBM407_0175, ssv:SSU98_1515, ssb:SSUBM407_0847, ssb:SSUBM407_1347, sde:Sde_0612, scc:Spico_0154, ssb:SSUBM407_1392, ssb:SSUBM407_1163, ssb:SSUBM407_0728, ssb:SSUBM407_0782